filtered-Reactions.tbl (DriesClose/Validation-PaRMMoSaHN): valproate beta-oxidation
Organism: an organism or community that the file does not name
24 reactions and 2 genes.

1. Succinyl-CoA:acetyl-CoA C-acyltransferase (rxn00598_c0), EC 2.3.1.9, 2.3.1.16
   CoA + 3-Oxoadipyl-CoA => Acetyl-CoA + Succinyl-CoA  (cytosol)
   Genes: OCPOBL_18985

2. acetyl-CoA:propanoyl-CoA 2-C-acetyltransferase (rxn00676_c0), EC 2.3.1.9, 2.3.1.16
   Acetyl-CoA + Propionyl-CoA <=> CoA + 2-Methylacetoacetyl-CoA  (cytosol)
   Genes: OCPOBL_18985

3. butanoyl-CoA:acetyl-CoA C-butanoyltransferase (rxn00874_c0), EC 2.3.1.9, 2.3.1.16
   Acetyl-CoA + Butyryl-CoA <=> CoA + 3-Oxohexanoyl-CoA  (cytosol)
   Genes: OCPOBL_18985

4. Octanoyl-CoA:acetyl-CoA C-acyltransferase (rxn02680_c0), EC 2.3.1.9, 2.3.1.16
   Acetyl-CoA + Octanoyl-CoA <=> CoA + 3-Oxodecanoyl-CoA  (cytosol)
   Genes: OCPOBL_18985

5. myristoyl-CoA:acetylCoA C-myristoyltransferase (rxn02804_c0), EC 2.3.1.9, 2.3.1.16
   Acetyl-CoA + Myristoyl-CoA <=> CoA + 3-Oxopalmitoyl-CoA  (cytosol)
   Genes: OCPOBL_18985

6. Decanoyl-CoA:acetyl-CoA C-acyltransferase (rxn03243_c0), EC 2.3.1.9, 2.3.1.16
   Acetyl-CoA + Decanoyl-CoA <=> CoA + 3-Oxododecanoyl-CoA  (cytosol)
   Genes: OCPOBL_18985

7. Hexanoyl-CoA:acetyl-CoA C-acyltransferase (rxn03248_c0), EC 2.3.1.9, 2.3.1.16
   Acetyl-CoA + Hexanoyl-CoA <=> CoA + 3-Oxooctanoyl-CoA  (cytosol)
   Genes: OCPOBL_18985

8. rxn03796 (rxn03796_c0), EC 2.3.1.9, 2.3.1.16
   CoA + Benzoyl acetyl-CoA <=> H+ + Acetyl-CoA + Benzoyl-CoA  (cytosol)
   Genes: OCPOBL_18985

9. Acyl-CoA:acetyl-CoA C-acyltransferase (rxn05831_c0), EC 2.3.1.9, 2.3.1.16
   Acetyl-CoA + Acyl-CoA <=> CoA + 3-Oxoacyl-CoA  (cytosol)
   Genes: OCPOBL_18985

10. Lauroyl-CoA:acetyl-CoA C-acyltransferase (rxn06510_c0), EC 2.3.1.9, 2.3.1.16
   Acetyl-CoA + Lauroyl-CoA <=> CoA + 3-Oxotetradecanoyl-CoA  (cytosol)
   Genes: OCPOBL_18985

11. rxn07681 (rxn07681_c0), EC 2.3.1.9, 2.3.1.16
   Acetyl-CoA + OPC6-CoA <=> CoA + 3-Oxo-OPC8-CoA  (cytosol)
   Genes: OCPOBL_18985

12. rxn07685 (rxn07685_c0), EC 2.3.1.9, 2.3.1.16
   Acetyl-CoA + OPC4-CoA <=> CoA + 3-Oxo-OPC6-CoA  (cytosol)
   Genes: OCPOBL_18985

13. rxn07689 (rxn07689_c0), EC 2.3.1.9, 2.3.1.16
   Acetyl-CoA + (+)-7-Isojasmonic acid CoA <=> CoA + 3-Oxo-OPC4-CoA  (cytosol)
   Genes: OCPOBL_18985

14. rxn07727 (rxn07727_c0), EC 2.3.1.9, 2.3.1.16
   Acetyl-CoA + (4Z,7Z,10Z,13Z,16Z,19Z)-Docosahexaenoyl-CoA <=> CoA + (6Z,9Z,12Z,15Z,18Z,21Z)-3-Oxotetracosahexa-6,9,12,15,18,21-enoyl-CoA  (cytosol)
   Genes: OCPOBL_18985

15. rxn07743 (rxn07743_c0), EC 2.3.1.9, 2.3.1.16
   Acetyl-CoA + (4Z,7Z,10Z,13Z,16Z)-Docosapentaenoyl-CoA <=> CoA + (6Z,9Z,12Z,15Z,18Z)-3-Oxotetracosapenta-6,9,12,15,18-enoyl-CoA  (cytosol)
   Genes: OCPOBL_18985

16. 7-methyl-3-oxo-6-octenoyl-CoA:acetyl-CoA C-acyltransferase (rxn07880_c0), EC 2.3.1.9, 2.3.1.16
   CoA + 7-Methyl-3-oxo-6-octenoyl-CoA <=> Acetyl-CoA + 5-Methylhex-4-enoyl-CoA  (cytosol)
   Genes: OCPOBL_18985

17. 3-methylcrotonyl-CoA:acetyl-CoA C-acyltransferase (rxn07884_c0), EC 2.3.1.9, 2.3.1.16
   CoA + 5-Methyl-3-oxo-4-hexenoyl-CoA <=> H+ + Acetyl-CoA + Dimethylacryloyl-CoA  (cytosol)
   Genes: OCPOBL_18985

18. Butanoyl-CoA:oxygen 2-oxidoreductase (rxn00872_c0), EC 1.3.8.1
   Crotonyl-CoA + FADH2 => H+ + Butyryl-CoA + FAD  (cytosol)
   Genes: OCPOBL_18970

19. 2-Methylpropanoyl-CoA:oxygen 2,3-oxidoreductase (rxn01923_c0), EC 1.3.8.1
   O2 + 2 Isobutyryl-CoA => 2 H2O + 2 Methacrylyl-CoA  (cytosol)
   Genes: OCPOBL_18970

20. Hexanoyl-CoA:(acceptor) 2,3-oxidoreductase (rxn03251_c0), EC 1.3.8.1
   H+ + FAD + Hexanoyl-CoA <=> FADH2 + (2E)-Hexenoyl-CoA  (cytosol)
   Genes: OCPOBL_18970

21. acetyl-CoA C-acyltransferase, putative / 3-ketoacyl-CoA thiolase, putative (rxn03288_c0), EC 2.3.1.9, 2.3.1.16
   CoA + 3alpha,7alpha-Dihydroxy-5beta-24-oxocholestanoyl-CoA => Propionyl-CoA + Chenodeoxyglycocholoyl-CoA  (cytosol)
   Genes: OCPOBL_18985

22. 3-ketoacyl-CoA thiolase (rxn08767_c0), EC 2.3.1.9, 2.3.1.16
   CoA + 3-Oxostearoyl-CoA => H+ + Acetyl-CoA + Palmitoyl-CoA  (cytosol)
   Genes: OCPOBL_18985

23. 2-methyl-branched-chain-acyl-CoA:NAD+ 2-oxidoreductase (rxn02267_c0), EC 1.3.8.5, 1.3.1.52
   H+ + NADH + Tiglyl-CoA => NAD + 2-Methylbutyryl-CoA  (cytosol)
   Genes: OCPOBL_18970

24. (S)-2-methylbutanoyl-CoA:oxygen 2,3-oxidoreductase (rxn02268_c0), EC 1.3.8.1
   O2 + 2 2-Methylbutyryl-CoA => 2 H2O + 2 Tiglyl-CoA  (cytosol)
   Genes: OCPOBL_18970

Genes: OCPOBL_18985, OCPOBL_18970